Arginine and proline metabolism in Oxalobacter formigenes OXCC13
Subsystem of AGORA 1.03 Oxalobacter formigenes OXCC13, a genome-scale metabolic model of Oxalobacter formigenes OXCC13. It holds 13 reactions and 12 genes.

1. N-acetylornithine carbamoyltransferase (ACOCT)
   N(2)-acetyl-L-ornithine + Carbamoyl phosphate → N-Acetyl-L-citrulline + hydrogenphosphate  (cytosol)
   Genes: 556269.4.peg.803

2. Trans-aconitate methyltransferase (ACONMT), EC 2.1.1.144
   trans-Aconitate + S-Adenosyl-L-methionine → E-3-carboxy-2-pentenedioate 6-methyl ester + S-Adenosyl-L-homocysteine  (cytosol)
   Genes: 556269.4.peg.1758

3. acetylornithine transaminase (ACOTA), EC 2.6.1.11
   N(2)-acetyl-L-ornithine + 2-Oxoglutarate ⇌ 2-acetamido-5-oxopentanoate + L-glutamate(1-)  (cytosol)
   Genes: 556269.4.peg.859

4. glutamate 5-kinase (GLU5K), EC 2.7.2.11
   ATP + L-glutamate(1-) → ADP + L-Glutamate 5-phosphate  (cytosol)
   Genes: 556269.4.peg.658

5. Glutamate-5-semialdehyde dehydrogenase, reversible (G5SDr)
   L-Glutamate 5-phosphate + proton + Nicotinamide adenine dinucleotide phosphate - reduced ⇌ L-Glutamate 5-semialdehyde + Nicotinamide adenine dinucleotide phosphate + hydrogenphosphate  (cytosol)
   Genes: 556269.4.peg.1125

6. ornithine transacetylase (ORNTAC), EC 2.3.1.35
   N(2)-acetyl-L-ornithine + L-glutamate(1-) ⇌ N-acetyl-L-glutamate(2-) + Ornithine  (cytosol)
   Genes: 556269.4.peg.774

7. acetylglutamate kinase (ACGK), EC 2.7.2.8
   N-acetyl-L-glutamate(2-) + ATP → N-acetyl-L-gamma-glutamyl phosphate(3-) + ADP  (cytosol)
   Genes: 556269.4.peg.971

8. arginine decarboxylase (ARGDC), EC 4.1.1.19
   L-argininium(1+) + proton → agmatinium(2+) + carbon dioxide  (cytosol)
   Genes: 556269.4.peg.1575

9. L-Erythro-4-Hydroxyglutamate:2-Oxoglutarate Aminotransferase (EHGLAT), EC 2.6.1.23
   2-Oxoglutarate + erythro-4-hydroxy-L-glutamate(1-) → 4-hydroxy-2-oxoglutarate(2-) + L-glutamate(1-)  (cytosol)
   Genes: 556269.4.peg.154

10. 5-Methylthioadenosine Phosphorylase (MTAP), EC 2.4.2.28
   5-Methylthioadenosine + hydrogenphosphate → 5-Methylthio-5-deoxy-D-ribose 1-phosphate + Adenine  (cytosol)
   Genes: 556269.4.peg.806

11. 5-Methylthioribose-1-Phosphate Isomerase (MTRI), EC 5.3.1.23
   5-Methylthio-5-deoxy-D-ribose 1-phosphate ⇌ 5-Methylthio-5-deoxy-D-ribulose 1-phosphate  (cytosol)
   Genes: 556269.4.peg.809

12. L-ProlineNADP+ 5-oxidoreductase (P5CRyr)
   Nicotinamide adenine dinucleotide phosphate + L-proline ⇌ 1-Pyrroline-5-carboxylate + 2 proton + Nicotinamide adenine dinucleotide phosphate - reduced  (cytosol)
   Genes: 556269.4.peg.2341

13. L-ProlineNAD+ 5-Oxidoreductase (PRO1x), EC 1.5.1.2, 1.5.99.8
   Nicotinamide adenine dinucleotide + L-proline → 1-Pyrroline-5-carboxylate + 2 proton + Nicotinamide adenine dinucleotide - reduced  (cytosol)
   Genes: 556269.4.peg.2341

Genes: 556269.4.peg.971, 556269.4.peg.803, 556269.4.peg.1758, 556269.4.peg.859, 556269.4.peg.1575, 556269.4.peg.154, 556269.4.peg.1125, 556269.4.peg.658, 556269.4.peg.806, 556269.4.peg.809, 556269.4.peg.774, 556269.4.peg.2341